Organism: Barnesiella intestinihominis YIT 11860
Category: Metabolite Pathway / Metabolic
Propagated by homology from SMP0000905

## Description
The synthesis of amino sugars and nucleotide sugars starts with the phosphorylation of N-Acetylmuramic acid (MurNac) through its transport from the periplasmic space to the cytoplasm. Once in the cytoplasm, MurNac and water undergo a reversible reaction through a N-acetylmuramic acid 6-phosphate etherase, producing a D-lactic acid and N-Acetyl-D-Glucosamine 6-phosphate. This latter compound can also be introduced into the cytoplasm through a phosphorylating PTS permase in the inner membrane that allows for the transport of N-Acetyl-D-glucosamine from the periplasmic space. N-Acetyl-D-Glucosamine 6-phosphate can also be obtained from chitin dependent reactions. Chitin is hydrated through a bifunctional chitinase to produce chitobiose. This in turn gets hydrated by a beta-hexosaminidase to produce N-acetyl-D-glucosamine. The latter undergoes an atp dependent phosphorylation leading to the production of N-Acetyl-D-Glucosamine 6-phosphate. N-Acetyl-D-Glucosamine 6-phosphate is then be deacetylated in order to produce Glucosamine 6-phosphate through a N-acetylglucosamine-6-phosphate deacetylase. This compound can either be isomerized or deaminated into Beta-D-fructofuranose 6-phosphate through a glucosamine-fructose-6-phosphate aminotransferase and a glucosamine-6-phosphate deaminase respectively. Glucosamine 6-phosphate undergoes a reversible reaction to glucosamine 1 phosphate through a phosphoglucosamine mutase. This compound is then acetylated through a bifunctional protein glmU to produce a N-Acetyl glucosamine 1-phosphate. N-Acetyl glucosamine 1-phosphate enters the nucleotide sugar synthesis by reacting with UTP and hydrogen ion through a bifunctional protein glmU releasing pyrophosphate and a Uridine diphosphate-N-acetylglucosamine.This compound can either be isomerized into a UDP-N-acetyl-D-mannosamine or undergo a reaction with phosphoenolpyruvic acid through UDP-N-acetylglucosamine 1-carboxyvinyltransferase releasing a phosphate and a UDP-N-Acetyl-alpha-D-glucosamine-enolpyruvate. UDP-N-acetyl-D-mannosamine undergoes a NAD dependent dehydrogenation through a UDP-N-acetyl-D-mannosamine dehydrogenase, releasing NADH, a hydrogen ion and a UDP-N-Acetyl-alpha-D-mannosaminuronate, This compound is then used in the production of enterobacterial common antigens. UDP-N-Acetyl-alpha-D-glucosamine-enolpyruvate is reduced through a NADPH dependent UDP-N-acetylenolpyruvoylglucosamine reductase, releasing a NADP and a UDP-N-acetyl-alpha-D-muramate. The latter is also involved in the D-glutamine and D-glutamate metabolism.

Pathway: Amino Sugar and Nucleotide Sugar Metabolism I (SMP0431746)